Pathway: Cyanoamino acid metabolism - Salmonella bongori serovar 48:z41:--
KEGG pathway sbv00460
Organism: Salmonella bongori serovar 48:z41:-- (Prokaryotes > Bacteria > Enterobacteria > Salmonella)
The steps and any description are KEGG's general ones. This genome's genes are matched to them by orthology.
Class: Metabolism > Metabolism of other amino acids

Reactions:
- L-Aspartate => L-Asparagine. ATP + L-Aspartate + Ammonia <=> AMP + Diphosphate + L-Asparagine (R00483, EC 6.3.1.1). Catalysed by aspartate--ammonia ligase: N643_17115.
- L-Asparagine => L-Aspartate. L-Asparagine + H2O <=> L-Aspartate + Ammonia (R00485, EC 3.5.1.1). Catalysed by L-asparaginase: N643_15875, ansA (N643_05470), ansB (N643_13295).
- 3-Cyano-L-alanine => gamma-Glutamyl-beta-cyanoalanine. 3-Cyano-L-alanine + L-Glutamate <=> gamma-Glutamyl-beta-cyanoalanine + H2O (R03970, EC 2.3.2.2). Catalysed by gamma-glutamyltranspeptidase / glutathione hydrolase: ggt (N643_15625).
- 3-Aminopropiononitrile => gamma-Glutamyl-beta-aminopropiononitrile. 3-Aminopropiononitrile + L-Glutamate <=> gamma-Glutamyl-beta-aminopropiononitrile + H2O (R03971, EC 2.3.2.2). Catalysed by gamma-glutamyltranspeptidase / glutathione hydrolase: ggt.
- Dhurrin => (S)-4-Hydroxymandelonitrile. Dhurrin + H2O <=> (S)-4-Hydroxymandelonitrile + beta-D-Glucose (R10035, EC 3.2.1.21). Catalysed by beta-glucosidase: N643_09635.
- Glycine <=> L-Serine. 5,10-Methylenetetrahydrofolate + Glycine + H2O <=> Tetrahydrofolate + L-Serine (R00945, EC 2.1.2.1). Catalysed by glycine hydroxymethyltransferase: glyA (N643_11335).
- Prunasin => Mandelonitrile. Prunasin + H2O <=> Mandelonitrile + D-Glucose (R02558, EC 3.2.1.21). Catalysed by beta-glucosidase: N643_09635.
- Amygdalin => Prunasin. Prunasin + D-Glucose <=> Amygdalin + H2O (R02985, EC 3.2.1.21). Catalysed by beta-glucosidase: N643_09635.
- Lotaustralin => (2R)-2-Hydroxy-2-methylbutanenitrile. Lotaustralin + H2O <=> (2R)-2-Hydroxy-2-methylbutanenitrile + beta-D-Glucose (R10039, EC 3.2.1.21). Catalysed by beta-glucosidase: N643_09635.
- Linamarin => Acetone cyanohydrin. Linamarin + H2O <=> Acetone cyanohydrin + beta-D-Glucose (R10040, EC 3.2.1.21). Catalysed by beta-glucosidase: N643_09635.
